One carbon pool by folate in Thermus scotoductus SA-01
Subsystem of KBase model GCF_000187005.1, a genome-scale metabolic model of Thermus scotoductus SA-01. It holds 7 reactions and 4 genes.
The model file names no subsystems; reactions are grouped by the subsystem or pathway that their identifiers have in BiGG, VMH, KEGG or MetaCyc, so a group may be only a fragment of its pathway.

1. 5-methyltetrahydrofolate:NADP+ oxidoreductase, EC 1.5.1.20
   NADP + 5-Methyltetrahydrofolate ⇌ NADPH + H+ + 5-10-Methylenetetrahydrofolate  (cytosol)
   Genes: TSC_RS00820

2. 5,10-methylenetetrahydrofolate:NADP+ oxidoreductase, EC 1.5.1.5
   NADP + 5-10-Methylenetetrahydrofolate ⇌ NADPH + 5-10-Methenyltetrahydrofolate  (cytosol)
   Genes: TSC_RS04830

3. 5,10-Methenyltetrahydrofolate 5-hydrolase(decyclizing), EC 3.5.4.9
   H2O + 5-10-Methenyltetrahydrofolate ⇌ H+ + 10-Formyltetrahydrofolate  (cytosol)
   Genes: TSC_RS01375 or TSC_RS04830

4. Formate:tetrahydrofolate ligase (ADP-forming), EC 6.3.4.3
   ATP + Formate + Tetrahydrofolate ⇌ ADP + Phosphate + 10-Formyltetrahydrofolate  (cytosol)
   Genes: TSC_RS01375

5. 5-methyltetrahydrofolate:NAD+ oxidoreductase, EC 1.5.1.20
   NAD + 5-Methyltetrahydrofolate ⇌ NADH + H+ + 5-10-Methylenetetrahydrofolate  (cytosol)
   Genes: TSC_RS00820

6. 5-Formyltetrahydrofolate cyclo-ligase (ADP-forming), EC 6.3.3.2
   ATP + 5-Formyltetrahydrofolate → ADP + Phosphate + 5-10-Methenyltetrahydrofolate  (cytosol)
   Genes: TSC_RS10525

7. 5,6,7,8-Tetrahydrofolate:NADP+ oxidoreductase, EC 1.5.1.3
   NADPH + H+ + Dihydrofolate → NADP + Tetrahydrofolate  (cytosol)

Genes: TSC_RS00820, TSC_RS04830, TSC_RS01375, TSC_RS10525